AGORA2 Escherichia coli P0304816 9: Transport, periplasmatic (part 4 of 6)
Organism: Escherichia coli P0304816 9
1146 reactions.

- ATP [cytosol] + Glycyl-L-asparagine [periplasm] + Water [cytosol] => ADP [cytosol] + Glycyl-L-asparagine [cytosol] + proton [cytosol] + hydrogenphosphate [cytosol]. Glycyl-L-asparagine transport via ABC system, periplasmatic, no gene assigned.
- Glycyl-L-aspartate [extracellular space] <=> Glycyl-L-aspartate [periplasm]. Glycyl-L-aspartate diffusion extracellular to periplasm, no gene assigned.
- ATP [cytosol] + Glycyl-L-aspartate [periplasm] + Water [cytosol] => ADP [cytosol] + Glycyl-L-aspartate [cytosol] + proton [cytosol] + hydrogenphosphate [cytosol]. Glycyl-L-aspartate transport via ABC system, periplasmatic, no gene assigned.
- glycine betaine [extracellular space] <=> glycine betaine [periplasm]. glycine betaine diffusion extracellular to periplasm, no gene assigned.
- ATP [cytosol] + glycine betaine [periplasm] + Water [cytosol] => ADP [cytosol] + glycine betaine [cytosol] + proton [cytosol] + hydrogenphosphate [cytosol]. Glycine betaine transport via ABC system, periplasmatic, no gene assigned.
- glycine betaine [periplasm] + proton [periplasm] <=> glycine betaine [cytosol] + proton [cytosol]. Glycine betaine transport via proton symport, reversible, periplasmatic, no gene assigned.
- Glycerol 3-phosphate [extracellular space] <=> Glycerol 3-phosphate [periplasm]. Glycerol 3-phosphate diffusion extracellular to periplasm, no gene assigned.
- ATP [cytosol] + Glycerol 3-phosphate [periplasm] + Water [cytosol] => ADP [cytosol] + Glycerol 3-phosphate [cytosol] + proton [cytosol] + hydrogenphosphate [cytosol]. sn-Glycerol 3-phosphate transport via ABC system, periplasmatic (EC 3.6.3.20), no gene assigned.
- Glycerol 3-phosphate [periplasm] + proton [periplasm] => Glycerol 3-phosphate [cytosol] + proton [cytosol]. glycerol-3-phosphate transport in via proton symport irreversible, periplasmatic, no gene assigned.
- glycolate [extracellular space] <=> glycolate [periplasm]. glycolate diffusion extracellular to periplasm, no gene assigned.
- glycolate [periplasm] + proton [periplasm] <=> glycolate [cytosol] + proton [cytosol]. glycolate transport via proton symport, reversible, periplasmatic, no gene assigned.
- Gly-Cys [extracellular space] <=> Gly-Cys [periplasm]. Gly-Cys diffusion extracellular to periplasm, no gene assigned.
- ATP [cytosol] + Gly-Cys [periplasm] + Water [cytosol] => ADP [cytosol] + Gly-Cys [cytosol] + proton [cytosol] + hydrogenphosphate [cytosol]. Gly-Cys ABC transporter, periplasmatic, no gene assigned.
- Glycerol [extracellular space] <=> Glycerol [periplasm]. Glycerol diffusion extracellular to periplasm, no gene assigned.
- Glycerol [cytosol] <=> Glycerol [periplasm]. Glycerol Transport via Channel, periplasmatic, no gene assigned.
- Glycyl-L-glutamine [extracellular space] <=> Glycyl-L-glutamine [periplasm]. Glycyl-L-glutamine diffusion extracellular to periplasm, no gene assigned.
- ATP [cytosol] + Glycyl-L-glutamine [periplasm] + Water [cytosol] => ADP [cytosol] + Glycyl-L-glutamine [cytosol] + proton [cytosol] + hydrogenphosphate [cytosol]. Glycyl-L-glutamine transport via ABC system, periplasmatic, no gene assigned.
- Glycyl-L-glutamate [extracellular space] <=> Glycyl-L-glutamate [periplasm]. Glycyl-L-glutamate diffusion extracellular to periplasm, no gene assigned.
- ATP [cytosol] + Glycyl-L-glutamate [periplasm] + Water [cytosol] => ADP [cytosol] + Glycyl-L-glutamate [cytosol] + proton [cytosol] + hydrogenphosphate [cytosol]. Glycyl-L-glutamate transport via ABC system, periplasmatic, no gene assigned.
- Glycylleucine [extracellular space] <=> Glycylleucine [periplasm]. Glycylleucine diffusion extracellular to periplasm, no gene assigned.
- Glycylleucine [periplasm] + proton [periplasm] => Glycylleucine [cytosol] + proton [cytosol]. Transport of Glycylleucine by the Apical Pept1 Amino Acid Transporters, periplasmatic, no gene assigned.
- Glycyl-L-methionine [extracellular space] <=> Glycyl-L-methionine [periplasm]. Glycyl-L-methionine diffusion extracellular to periplasm, no gene assigned.
- ATP [cytosol] + Glycyl-L-methionine [periplasm] + Water [cytosol] => ADP [cytosol] + Glycyl-L-methionine [cytosol] + proton [cytosol] + hydrogenphosphate [cytosol]. Glycyl-L-methionine transport via ABC system, periplasmatic, no gene assigned.
- Glycylphenylalanine [extracellular space] <=> Glycylphenylalanine [periplasm]. Glycylphenylalanine diffusion extracellular to periplasm, no gene assigned.
- ATP [cytosol] + Glycylphenylalanine [periplasm] + Water [cytosol] => ADP [cytosol] + Glycylphenylalanine [cytosol] + proton [cytosol] + hydrogenphosphate [cytosol]. Glycyl-L-phenylalanine transport via ABC system, periplasmatic, no gene assigned.
- Glycylproline [extracellular space] <=> Glycylproline [periplasm]. Glycylproline diffusion extracellular to periplasm, no gene assigned.
- ATP [cytosol] + Glycylproline [periplasm] + Water [cytosol] => ADP [cytosol] + Glycylproline [cytosol] + proton [cytosol] + hydrogenphosphate [cytosol]. Glycyl-L-proline transport via ABC system, periplasmatic, no gene assigned.
- Glycyl-L-tyrosine [extracellular space] <=> Glycyl-L-tyrosine [periplasm]. Glycyl-L-tyrosine diffusion extracellular to periplasm, no gene assigned.
- ATP [cytosol] + Glycyl-L-tyrosine [periplasm] + Water [cytosol] => ADP [cytosol] + Glycyl-L-tyrosine [cytosol] + proton [cytosol] + hydrogenphosphate [cytosol]. Glycyl-L-tyrosine transport via ABC system, periplasmatic, no gene assigned.
- Glycine [extracellular space] <=> Glycine [periplasm]. Glycine diffusion extracellular to periplasm, no gene assigned.
- Glycine [periplasm] + proton [periplasm] <=> Glycine [cytosol] + proton [cytosol]. Glycine Reversible Transport via Proton Symport, periplasmatic, no gene assigned.
- Gemfibrozil 1-O-Beta-Glucuronide [extracellular space] <=> Gemfibrozil 1-O-Beta-Glucuronide [periplasm]. Gemfibrozil 1-O-Beta-Glucuronide diffusion extracellular to periplasm, no gene assigned.
- Gemfibrozil 1-O-Beta-Glucuronide [periplasm] + proton [periplasm] => Gemfibrozil 1-O-Beta-Glucuronide [cytosol] + proton [cytosol]. Glucuronate transport in via proton symport Gemfibrozil 1-O-Beta-Glucuronide, periplasmatic, no gene assigned.
- M3 Glucuronide [extracellular space] <=> M3 Glucuronide [periplasm]. M3 Glucuronide diffusion extracellular to periplasm, no gene assigned.
- M3 Glucuronide [periplasm] + proton [periplasm] => M3 Glucuronide [cytosol] + proton [cytosol]. Glucuronate transport in via proton symport M3 Glucuronide, periplasmatic, no gene assigned.
- Gemfibrozil M3 (Benzoic Acid Metabolite) [cytosol] => Gemfibrozil M3 (Benzoic Acid Metabolite) [periplasm]. beta-glucuronidase reaction product export Gemfibrozil M3 (Benzoic Acid Metabolite), periplasmatic, no gene assigned.
- Gemfibrozil M3 (Benzoic Acid Metabolite) [extracellular space] <=> Gemfibrozil M3 (Benzoic Acid Metabolite) [periplasm]. Gemfibrozil M3 (Benzoic Acid Metabolite) diffusion extracellular to periplasm, no gene assigned.
- M2 Glucuronide [extracellular space] <=> M2 Glucuronide [periplasm]. M2 Glucuronide diffusion extracellular to periplasm, no gene assigned.
- M2 Glucuronide [periplasm] + proton [periplasm] => M2 Glucuronide [cytosol] + proton [cytosol]. Glucuronate transport in via proton symport M2 Glucuronide, periplasmatic, no gene assigned.
- Gemfibrozil M2 (Benzyl Alcohol Metabolite) [cytosol] => Gemfibrozil M2 (Benzyl Alcohol Metabolite) [periplasm]. beta-glucuronidase reaction product export Gemfibrozil M2 (Benzyl Alcohol Metabolite), periplasmatic, no gene assigned.
- Gemfibrozil M2 (Benzyl Alcohol Metabolite) [extracellular space] <=> Gemfibrozil M2 (Benzyl Alcohol Metabolite) [periplasm]. Gemfibrozil M2 (Benzyl Alcohol Metabolite) diffusion extracellular to periplasm, no gene assigned.
- M1 Glucuronide [extracellular space] <=> M1 Glucuronide [periplasm]. M1 Glucuronide diffusion extracellular to periplasm, no gene assigned.
- M1 Glucuronide [periplasm] + proton [periplasm] => M1 Glucuronide [cytosol] + proton [cytosol]. Glucuronate transport in via proton symport M1 Glucuronide, periplasmatic, no gene assigned.
- Gemfibrozil M1 (4-Ring Hydroxylated Metabolite) [cytosol] => Gemfibrozil M1 (4-Ring Hydroxylated Metabolite) [periplasm]. beta-glucuronidase reaction product export Gemfibrozil M1 (4-Ring Hydroxylated Metabolite), periplasmatic, no gene assigned.
- Gemfibrozil M1 (4-Ring Hydroxylated Metabolite) [extracellular space] <=> Gemfibrozil M1 (4-Ring Hydroxylated Metabolite) [periplasm]. Gemfibrozil M1 (4-Ring Hydroxylated Metabolite) diffusion extracellular to periplasm, no gene assigned.
- Gemfibrozil [cytosol] => Gemfibrozil [periplasm]. beta-glucuronidase reaction product export Gemfibrozil, periplasmatic, no gene assigned.
- Gemfibrozil [extracellular space] <=> Gemfibrozil [periplasm]. Gemfibrozil diffusion extracellular to periplasm, no gene assigned.
- Guanosine [extracellular space] <=> Guanosine [periplasm]. Guanosine diffusion extracellular to periplasm, no gene assigned.
- Guanosine [periplasm] + proton [periplasm] <=> Guanosine [cytosol] + proton [cytosol]. Guanosine Transport in via Proton Symport Reversible, periplasmatic, no gene assigned.
- glucuronide-thiomethyl-acetaminophen conjugate [extracellular space] <=> glucuronide-thiomethyl-acetaminophen conjugate [periplasm]. glucuronide-thiomethyl-acetaminophen conjugate diffusion extracellular to periplasm, no gene assigned.
- glucuronide-thiomethyl-acetaminophen conjugate [periplasm] + proton [periplasm] => glucuronide-thiomethyl-acetaminophen conjugate [cytosol] + proton [cytosol]. Glucuronate transport in via proton symport glucuronide-thiomethyl-acetaminophen conjugate, periplasmatic, no gene assigned.
- Water [extracellular space] <=> Water [periplasm]. Water diffusion extracellular to periplasm, no gene assigned.
- Water [periplasm] <=> Water [cytosol]. H2O Transport via Diffusion, periplasmatic, no gene assigned.
- Hydrogen [cytosol] <=> Hydrogen [periplasm]. hydrogen transport, periplasmatic, no gene assigned.
- Hydrogen [extracellular space] <=> Hydrogen [periplasm]. Hydrogen diffusion extracellular to periplasm, no gene assigned.
- Hexadecanoate (n-C16:0) [extracellular space] <=> Hexadecanoate (n-C16:0) [periplasm]. Hexadecanoate (n-C16:0) diffusion extracellular to periplasm, no gene assigned.
- proton [periplasm] + Hexadecanoate (n-C16:0) [periplasm] => proton [cytosol] + Hexadecanoate (n-C16:0) [cytosol]. Hexadecanoate transport via proton symport, periplasmatic, no gene assigned.
- hexanesulfonate [extracellular space] <=> hexanesulfonate [periplasm]. hexanesulfonate diffusion extracellular to periplasm, no gene assigned.
- ATP [cytosol] + Water [cytosol] + hexanesulfonate [periplasm] => ADP [cytosol] + proton [cytosol] + hexanesulfonate [cytosol] + hydrogenphosphate [cytosol]. hexanesulfonate transport via ABC system, periplasmatic, no gene assigned.
- ATP [cytosol] + Water [cytosol] + Hg2+ [cytosol] => ADP [cytosol] + proton [cytosol] + Hg2+ [periplasm] + hydrogenphosphate [cytosol]. Mercury (Hg+2) ABC transporter, periplasmatic, no gene assigned.
- Hg2+ [extracellular space] <=> Hg2+ [periplasm]. Hg2+ diffusion extracellular to periplasm, no gene assigned.
- L-histidine [extracellular space] <=> L-histidine [periplasm]. L-histidine diffusion extracellular to periplasm, no gene assigned.
- L-histidine [cytosol] <=> L-histidine [periplasm]. Transport of L-Histidine by Y+ Transporter, periplasmatic, no gene assigned.
- ATP [cytosol] + Water [cytosol] + L-histidine [periplasm] => ADP [cytosol] + proton [cytosol] + L-histidine [cytosol] + hydrogenphosphate [cytosol]. L-histidine transport via ABC system, periplasmatic (EC 3.6.3.21), no gene assigned.
- proton [periplasm] + L-histidine [periplasm] => proton [cytosol] + L-histidine [cytosol]. L histidine transport in via proton symport, periplasmatic, no gene assigned.
- Hesperetin 3,7-Diglucuronide [extracellular space] <=> Hesperetin 3,7-Diglucuronide [periplasm]. Hesperetin 3,7-Diglucuronide diffusion extracellular to periplasm, no gene assigned.
- proton [periplasm] + Hesperetin 3,7-Diglucuronide [periplasm] => proton [cytosol] + Hesperetin 3,7-Diglucuronide [cytosol]. Glucuronate transport in via proton symport Hesperetin 3 7-Diglucuronide, periplasmatic, no gene assigned.
- Hesperetin 3-O-Glucuronide 7-Sulfate [extracellular space] <=> Hesperetin 3-O-Glucuronide 7-Sulfate [periplasm]. Hesperetin 3-O-Glucuronide 7-Sulfate diffusion extracellular to periplasm, no gene assigned.
- proton [periplasm] + Hesperetin 3-O-Glucuronide 7-Sulfate [periplasm] => proton [cytosol] + Hesperetin 3-O-Glucuronide 7-Sulfate [cytosol]. Glucuronate transport in via proton symport Hesperetin 3-O-Glucuronide 7-Sulfate, periplasmatic, no gene assigned.
- Hesperetin 3-O-Glucuronide (Aglycone Of Hesperidin) [extracellular space] <=> Hesperetin 3-O-Glucuronide (Aglycone Of Hesperidin) [periplasm]. Hesperetin 3-O-Glucuronide (Aglycone Of Hesperidin) diffusion extracellular to periplasm, no gene assigned.
- proton [periplasm] + Hesperetin 3-O-Glucuronide (Aglycone Of Hesperidin) [periplasm] => proton [cytosol] + Hesperetin 3-O-Glucuronide (Aglycone Of Hesperidin) [cytosol]. Glucuronate transport in via proton symport Hesperetin 3-O-Glucuronide (Aglycone Of Hesperidin), periplasmatic, no gene assigned.
- Hesperetin 3-O-Glucuronide (Aglycone Of Hesperidin) [cytosol] => Hesperetin 3-O-Glucuronide (Aglycone Of Hesperidin) [periplasm]. beta-glucuronidase reaction product export Hesperetin 3-O-Glucuronide (Aglycone Of Hesperidin), periplasmatic, no gene assigned.
- Hesperetin 3-O-Sulfate [cytosol] => Hesperetin 3-O-Sulfate [periplasm]. beta-glucuronidase reaction product export Hesperetin 3-O-Sulfate, periplasmatic, no gene assigned.
- Hesperetin 3-O-Sulfate [extracellular space] <=> Hesperetin 3-O-Sulfate [periplasm]. Hesperetin 3-O-Sulfate diffusion extracellular to periplasm, no gene assigned.
- Hesperetin 7-O-Glucuronide 3-Sulfate [extracellular space] <=> Hesperetin 7-O-Glucuronide 3-Sulfate [periplasm]. Hesperetin 7-O-Glucuronide 3-Sulfate diffusion extracellular to periplasm, no gene assigned.
- proton [periplasm] + Hesperetin 7-O-Glucuronide 3-Sulfate [periplasm] => proton [cytosol] + Hesperetin 7-O-Glucuronide 3-Sulfate [cytosol]. Glucuronate transport in via proton symport Hesperetin 7-O-Glucuronide 3-Sulfate, periplasmatic, no gene assigned.
- Hesperetin 7-O-Glucuronide (Aglycone Of Hesperidin) [extracellular space] <=> Hesperetin 7-O-Glucuronide (Aglycone Of Hesperidin) [periplasm]. Hesperetin 7-O-Glucuronide (Aglycone Of Hesperidin) diffusion extracellular to periplasm, no gene assigned.
- proton [periplasm] + Hesperetin 7-O-Glucuronide (Aglycone Of Hesperidin) [periplasm] => proton [cytosol] + Hesperetin 7-O-Glucuronide (Aglycone Of Hesperidin) [cytosol]. Glucuronate transport in via proton symport Hesperetin 7-O-Glucuronide (Aglycone Of Hesperidin), periplasmatic, no gene assigned.
- Hesperetin 7-O-Glucuronide (Aglycone Of Hesperidin) [cytosol] => Hesperetin 7-O-Glucuronide (Aglycone Of Hesperidin) [periplasm]. beta-glucuronidase reaction product export Hesperetin 7-O-Glucuronide (Aglycone Of Hesperidin), periplasmatic, no gene assigned.
- Hesperetin 7-O-Sulfate [cytosol] => Hesperetin 7-O-Sulfate [periplasm]. beta-glucuronidase reaction product export Hesperetin 7-O-Sulfate, periplasmatic, no gene assigned.
- Hesperetin 7-O-Sulfate [extracellular space] <=> Hesperetin 7-O-Sulfate [periplasm]. Hesperetin 7-O-Sulfate diffusion extracellular to periplasm, no gene assigned.
- Hesperetin [cytosol] => Hesperetin [periplasm]. beta-glucuronidase reaction product export Hesperetin, periplasmatic, no gene assigned.
- Hesperetin [extracellular space] <=> Hesperetin [periplasm]. Hesperetin diffusion extracellular to periplasm, no gene assigned.
- Hypoxanthine [extracellular space] <=> Hypoxanthine [periplasm]. Hypoxanthine diffusion extracellular to periplasm, no gene assigned.
- Hypoxanthine [periplasm] => Hypoxanthine [cytosol]. Hypoxanthine transport irreversible, periplasmatic, no gene assigned.
- proton [extracellular space] <=> proton [periplasm]. proton diffusion extracellular to periplasm, no gene assigned.
- ibuprofen acyl glucuronide [extracellular space] <=> ibuprofen acyl glucuronide [periplasm]. ibuprofen acyl glucuronide diffusion extracellular to periplasm, no gene assigned.
- proton [periplasm] + ibuprofen acyl glucuronide [periplasm] => proton [cytosol] + ibuprofen acyl glucuronide [cytosol]. Glucuronate transport in via proton symport ibuprofen acyl glucuronide, periplasmatic, no gene assigned.
- ibuprofen-S [cytosol] => ibuprofen-S [periplasm]. beta-glucuronidase reaction product export ibuprofen-S, periplasmatic, no gene assigned.
- ibuprofen-S [extracellular space] <=> ibuprofen-S [periplasm]. ibuprofen-S diffusion extracellular to periplasm, no gene assigned.
- L-Idonate [extracellular space] <=> L-Idonate [periplasm]. L-Idonate diffusion extracellular to periplasm, no gene assigned.
- proton [periplasm] + L-Idonate [periplasm] <=> proton [cytosol] + L-Idonate [cytosol]. L-idonate transport via proton symport, reversible, periplasmatic (EC 3.6.3), no gene assigned.
- L-isoleucine [extracellular space] <=> L-isoleucine [periplasm]. L-isoleucine diffusion extracellular to periplasm, no gene assigned.
- ATP [cytosol] + Water [cytosol] + L-isoleucine [periplasm] => ADP [cytosol] + proton [cytosol] + L-isoleucine [cytosol] + hydrogenphosphate [cytosol]. L-isoleucine transport via ABC system, periplasmatic, no gene assigned.
- proton [periplasm] + L-isoleucine [periplasm] <=> proton [cytosol] + L-isoleucine [cytosol]. L-isoleucine reversible transport via proton symport, periplasmatic, no gene assigned.
- Indomethacin Glucuronide [extracellular space] <=> Indomethacin Glucuronide [periplasm]. Indomethacin Glucuronide diffusion extracellular to periplasm, no gene assigned.
- proton [periplasm] + Indomethacin Glucuronide [periplasm] => proton [cytosol] + Indomethacin Glucuronide [cytosol]. Glucuronate transport in via proton symport Indomethacin Glucuronide, periplasmatic, no gene assigned.
- Indomethacin [cytosol] => Indomethacin [periplasm]. beta-glucuronidase reaction product export Indomethacin, periplasmatic, no gene assigned.
- Indomethacin [extracellular space] <=> Indomethacin [periplasm]. Indomethacin diffusion extracellular to periplasm, no gene assigned.
- indole-3-acetate [extracellular space] <=> indole-3-acetate [periplasm]. indole-3-acetate diffusion extracellular to periplasm, no gene assigned.
- proton [periplasm] + indole-3-acetate [periplasm] <=> proton [cytosol] + indole-3-acetate [cytosol]. Indole-3-acetate transport in via proton symport reversible, periplasmatic, no gene assigned.
- Indole [extracellular space] <=> Indole [periplasm]. Indole diffusion extracellular to periplasm, no gene assigned.
- proton [periplasm] + Indole [periplasm] <=> proton [cytosol] + Indole [cytosol]. Indole transport via proton symport, reversible, periplasmatic, no gene assigned.
- Inosine [extracellular space] <=> Inosine [periplasm]. Inosine diffusion extracellular to periplasm, no gene assigned.
- proton [periplasm] + Inosine [periplasm] <=> proton [cytosol] + Inosine [cytosol]. Inosine Transport in via Proton Symport, Reversible, periplasmatic, no gene assigned.
- Indanyl Glucuronide M1 [extracellular space] <=> Indanyl Glucuronide M1 [periplasm]. Indanyl Glucuronide M1 diffusion extracellular to periplasm, no gene assigned.
- proton [periplasm] + Indanyl Glucuronide M1 [periplasm] => proton [cytosol] + Indanyl Glucuronide M1 [cytosol]. Glucuronate transport in via proton symport Indanyl Glucuronide M1, periplasmatic, no gene assigned.
- Indinavir [cytosol] => Indinavir [periplasm]. beta-glucuronidase reaction product export Indinavir, periplasmatic, no gene assigned.
- Indinavir [extracellular space] <=> Indinavir [periplasm]. Indinavir diffusion extracellular to periplasm, no gene assigned.
- Isethionic acid [extracellular space] <=> Isethionic acid [periplasm]. Isethionic acid diffusion extracellular to periplasm, no gene assigned.
- ATP [cytosol] + Water [cytosol] + Isethionic acid [periplasm] => ADP [cytosol] + proton [cytosol] + Isethionic acid [cytosol] + hydrogenphosphate [cytosol]. isethionate transport via ABC system, periplasmatic, no gene assigned.
- Isoniazid [extracellular space] <=> Isoniazid [periplasm]. Isoniazid diffusion extracellular to periplasm, no gene assigned.
- Isoniazid [periplasm] <=> Isoniazid [cytosol]. Isoniazid permease, periplasmatic, no gene assigned.
- Isosorbide 5-Mononitrate 2-Beta-D-Glucuronide [extracellular space] <=> Isosorbide 5-Mononitrate 2-Beta-D-Glucuronide [periplasm]. Isosorbide 5-Mononitrate 2-Beta-D-Glucuronide diffusion extracellular to periplasm, no gene assigned.
- proton [periplasm] + Isosorbide 5-Mononitrate 2-Beta-D-Glucuronide [periplasm] => proton [cytosol] + Isosorbide 5-Mononitrate 2-Beta-D-Glucuronide [cytosol]. Glucuronate transport in via proton symport Isosorbide 5-Mononitrate 2-Beta-D-Glucuronide, periplasmatic, no gene assigned.
- Isosorbide 5-Mononitrate [cytosol] => Isosorbide 5-Mononitrate [periplasm]. beta-glucuronidase reaction product export Isosorbide 5-Mononitrate, periplasmatic, no gene assigned.
- Isosorbide 5-Mononitrate [extracellular space] <=> Isosorbide 5-Mononitrate [periplasm]. Isosorbide 5-Mononitrate  diffusion extracellular to periplasm, no gene assigned.
- Ketoprofen Glucuronide [extracellular space] <=> Ketoprofen Glucuronide [periplasm]. Ketoprofen Glucuronide diffusion extracellular to periplasm, no gene assigned.
- proton [periplasm] + Ketoprofen Glucuronide [periplasm] => proton [cytosol] + Ketoprofen Glucuronide [cytosol]. Glucuronate transport in via proton symport Ketoprofen Glucuronide, periplasmatic, no gene assigned.
- Ketoprofen (2-(3-Benzoylphenyl)Propionic Acid) [cytosol] => Ketoprofen (2-(3-Benzoylphenyl)Propionic Acid) [periplasm]. beta-glucuronidase reaction product export Ketoprofen (2-(3-Benzoylphenyl)Propionic Acid), periplasmatic, no gene assigned.
- Ketoprofen (2-(3-Benzoylphenyl)Propionic Acid) [extracellular space] <=> Ketoprofen (2-(3-Benzoylphenyl)Propionic Acid) [periplasm]. Ketoprofen (2-(3-Benzoylphenyl)Propionic Acid) diffusion extracellular to periplasm, no gene assigned.
- potassium [extracellular space] <=> potassium [periplasm]. potassium diffusion extracellular to periplasm, no gene assigned.
- potassium [periplasm] <=> potassium [cytosol]. potassium transport via uniport reversible (facilitated diffusion), periplasmatic, no gene assigned.
- proton [periplasm] + potassium [cytosol] => proton [cytosol] + potassium [periplasm]. potassium proton antiporter irreversible, periplasmatic, no gene assigned.
- Lactulose [extracellular space] <=> Lactulose [periplasm]. Lactulose diffusion extracellular to periplasm, no gene assigned.
- proton [periplasm] + Lactulose [periplasm] <=> proton [cytosol] + Lactulose [cytosol]. Lactulose transport via proton symport, periplasmatic, no gene assigned.
- D-lactate [extracellular space] <=> D-lactate [periplasm]. D-lactate diffusion extracellular to periplasm, no gene assigned.
- proton [periplasm] + D-lactate [periplasm] <=> proton [cytosol] + D-lactate [cytosol]. D-Lactate Transport via Proton Symport, periplasmatic, no gene assigned.
- L-lactate [extracellular space] <=> L-lactate [periplasm]. L-lactate diffusion extracellular to periplasm, no gene assigned.
- proton [periplasm] + L-lactate [periplasm] <=> proton [cytosol] + L-lactate [cytosol]. L-Lactate Reversible Transport via Proton Symport, periplasmatic, no gene assigned.
- Lactose [extracellular space] <=> Lactose [periplasm]. Lactose diffusion extracellular to periplasm, no gene assigned.
- ATP [cytosol] + Water [cytosol] + Lactose [periplasm] => ADP [cytosol] + proton [cytosol] + Lactose [cytosol] + hydrogenphosphate [cytosol]. lactose transport via ABC system (import), periplasmatic, no gene assigned.
- proton [periplasm] + Lactose [periplasm] <=> proton [cytosol] + Lactose [cytosol]. Lactose transport via proton symport, periplasmatic, no gene assigned.
- L-cysteate(1-) [extracellular space] <=> L-cysteate(1-) [periplasm]. L-cysteate(1-) diffusion extracellular to periplasm, no gene assigned.
- L-cysteate(1-) [periplasm] + ATP [cytosol] + Water [cytosol] => L-cysteate(1-) [cytosol] + ADP [cytosol] + proton [cytosol] + hydrogenphosphate [cytosol]. L-cysteate transport via ABC system, periplasmatic, no gene assigned.
- L-leucine [extracellular space] <=> L-leucine [periplasm]. L-leucine diffusion extracellular to periplasm, no gene assigned.
- ATP [cytosol] + Water [cytosol] + L-leucine [periplasm] => ADP [cytosol] + proton [cytosol] + L-leucine [cytosol] + hydrogenphosphate [cytosol]. L-leucine transport via ABC system, periplasmatic, no gene assigned.
- proton [periplasm] + L-leucine [periplasm] <=> proton [cytosol] + L-leucine [cytosol]. L-leucine reversible transport via proton symport, periplasmatic, no gene assigned.
- Losartan-E3174/ losartan-M6 [cytosol] => Losartan-E3174/ losartan-M6 [periplasm]. beta-glucuronidase reaction product export Losartan-E3174/ losartan-M6, periplasmatic, no gene assigned.
- Losartan-E3174/ losartan-M6 [extracellular space] <=> Losartan-E3174/ losartan-M6 [periplasm]. Losartan-E3174/ losartan-M6 diffusion extracellular to periplasm, no gene assigned.
- Losartan-N1-glucuronide [extracellular space] <=> Losartan-N1-glucuronide [periplasm]. Losartan-N1-glucuronide diffusion extracellular to periplasm, no gene assigned.
- proton [periplasm] + Losartan-N1-glucuronide [periplasm] => proton [cytosol] + Losartan-N1-glucuronide [cytosol]. Glucuronate transport in via proton symport Losartan-N1-glucuronide, periplasmatic, no gene assigned.
- Losartan-M4 (glucuronide derivative) [extracellular space] <=> Losartan-M4 (glucuronide derivative) [periplasm]. Losartan-M4 (glucuronide derivative) diffusion extracellular to periplasm, no gene assigned.
- proton [periplasm] + Losartan-M4 (glucuronide derivative) [periplasm] => proton [cytosol] + Losartan-M4 (glucuronide derivative) [cytosol]. Glucuronate transport in via proton symport Losartan-M4 (glucuronide derivative), periplasmatic, no gene assigned.
- Losartan-N2-glucuronide / Losartan-M7 [extracellular space] <=> Losartan-N2-glucuronide / Losartan-M7 [periplasm]. Losartan-N2-glucuronide / Losartan-M7 diffusion extracellular to periplasm, no gene assigned.
- proton [periplasm] + Losartan-N2-glucuronide / Losartan-M7 [periplasm] => proton [cytosol] + Losartan-N2-glucuronide / Losartan-M7 [cytosol]. Glucuronate transport in via proton symport Losartan-N2-glucuronide / Losartan-M7, periplasmatic, no gene assigned.
- Losartan [cytosol] => Losartan [periplasm]. beta-glucuronidase reaction product export Losartan, periplasmatic, no gene assigned.
- Losartan [extracellular space] <=> Losartan [periplasm]. Losartan diffusion extracellular to periplasm, no gene assigned.
- Maltohexaose [extracellular space] <=> Maltohexaose [periplasm]. Maltohexaose diffusion extracellular to periplasm, no gene assigned.
- ATP [cytosol] + Water [cytosol] + Maltohexaose [periplasm] => ADP [cytosol] + proton [cytosol] + Maltohexaose [cytosol] + hydrogenphosphate [cytosol]. maltohexaose transport via ABC system, periplasmatic, no gene assigned.
- maltotriose [extracellular space] <=> maltotriose [periplasm]. maltotriose diffusion extracellular to periplasm, no gene assigned.
- ATP [cytosol] + Water [cytosol] + maltotriose [periplasm] => ADP [cytosol] + proton [cytosol] + maltotriose [cytosol] + hydrogenphosphate [cytosol]. Maltotriose transport via ABC system, periplasmatic (EC 3.6.3), no gene assigned.
- Maltose [extracellular space] <=> Maltose [periplasm]. Maltose diffusion extracellular to periplasm, no gene assigned.
- ATP [cytosol] + Water [cytosol] + Maltose [periplasm] => ADP [cytosol] + proton [cytosol] + Maltose [cytosol] + hydrogenphosphate [cytosol]. maltose transport via ABC system, periplasmatic (EC 3.6.3.19), no gene assigned.
- Maltose [periplasm] + Phosphoenolpyruvate [cytosol] => Maltose 6-phosphate [cytosol] + Pyruvate [cytosol]. maltose transport via PEP:Pyr PTS, periplasmatic, no gene assigned.
- L-malate [extracellular space] <=> L-malate [periplasm]. (S)-malate(2-) diffusion extracellular to periplasm, no gene assigned.
- 2 proton [periplasm] + L-malate [periplasm] => 2 proton [cytosol] + L-malate [cytosol]. Malate transport via proton symport (2 H), periplasmatic, no gene assigned.
- D-Mannose 6-phosphate [extracellular space] <=> D-Mannose 6-phosphate [periplasm]. D-Mannose 6-phosphate diffusion extracellular to periplasm, no gene assigned.
- D-Mannose 6-phosphate [periplasm] + 2 hydrogenphosphate [cytosol] => D-Mannose 6-phosphate [cytosol] + 2 hydrogenphosphate [periplasm]. Mannose-6-phosphate transport via phosphate antiport, periplasmatic, no gene assigned.
- mannotriose (beta-1,4) [extracellular space] <=> mannotriose (beta-1,4) [periplasm]. mannotriose (beta-1,4) diffusion extracellular to periplasm, no gene assigned.
- ATP [cytosol] + Water [cytosol] + mannotriose (beta-1,4) [periplasm] => ADP [cytosol] + proton [cytosol] + mannotriose (beta-1,4) [cytosol] + hydrogenphosphate [cytosol]. mannotriose transport via ABC transporter, periplasmatic, no gene assigned.
- D-Mannose [extracellular space] <=> D-Mannose [periplasm]. D-Mannose diffusion extracellular to periplasm, no gene assigned.
- ATP [cytosol] + Water [cytosol] + D-Mannose [periplasm] => ADP [cytosol] + proton [cytosol] + D-Mannose [cytosol] + hydrogenphosphate [cytosol]. mannose transport via ABC transporter, periplasmatic, no gene assigned.
- D-Mannose [periplasm] + Phosphoenolpyruvate [cytosol] => D-Mannose 6-phosphate [cytosol] + Pyruvate [cytosol]. D-mannose transport via PEP:Pyr PTS, periplasmatic, no gene assigned.
- Midazolam-Glucuronide [extracellular space] <=> Midazolam-Glucuronide [periplasm]. Midazolam-Glucuronide diffusion extracellular to periplasm, no gene assigned.
- proton [periplasm] + Midazolam-Glucuronide [periplasm] => proton [cytosol] + Midazolam-Glucuronide [cytosol]. Glucuronate transport in via proton symport Midazolam-glucuronide, periplasmatic, no gene assigned.
- Midazolam Glucuronide [extracellular space] <=> Midazolam Glucuronide [periplasm]. Midazolam Glucuronide diffusion extracellular to periplasm, no gene assigned.
- proton [periplasm] + Midazolam Glucuronide [periplasm] => proton [cytosol] + Midazolam Glucuronide [cytosol]. Glucuronate transport in via proton symport Midazolam Glucuronide, periplasmatic, no gene assigned.
- Midazolam [cytosol] => Midazolam [periplasm]. beta-glucuronidase reaction product export Midazolam, periplasmatic, no gene assigned.
- Midazolam [extracellular space] <=> Midazolam [periplasm]. Midazolam diffusion extracellular to periplasm, no gene assigned.
- Melibiose [extracellular space] <=> Melibiose [periplasm]. Melibiose diffusion extracellular to periplasm, no gene assigned.
- proton [periplasm] + Melibiose [periplasm] <=> proton [cytosol] + Melibiose [cytosol]. Melibiose transport in via symport, reversible, periplasmatic, no gene assigned.
- methanol [extracellular space] <=> methanol [periplasm]. methanol diffusion extracellular to periplasm, no gene assigned.
- methanol [periplasm] <=> methanol [cytosol]. Methanol Diffusion, periplasmatic, no gene assigned.
- L-methionyl-L-alanine [extracellular space] <=> L-methionyl-L-alanine [periplasm]. L-methionyl-L-alanine diffusion extracellular to periplasm, no gene assigned.
- ATP [cytosol] + Water [cytosol] + L-methionyl-L-alanine [periplasm] => ADP [cytosol] + proton [cytosol] + L-methionyl-L-alanine [cytosol] + hydrogenphosphate [cytosol]. L-methionyl-L-alanine transport via ABC system, periplasmatic, no gene assigned.
- L-methionine-R-sulfoxide [extracellular space] <=> L-methionine-R-sulfoxide [periplasm]. L-methionine-R-sulfoxide diffusion extracellular to periplasm, no gene assigned.
- ATP [cytosol] + Water [cytosol] + L-methionine-R-sulfoxide [periplasm] => ADP [cytosol] + proton [cytosol] + L-methionine-R-sulfoxide [cytosol] + hydrogenphosphate [cytosol]. L-methionine R-oxide transport via ABC system, periplasmatic, no gene assigned.
- L-Methionine Sulfoxide [extracellular space] <=> L-Methionine Sulfoxide [periplasm]. L-Methionine Sulfoxide diffusion extracellular to periplasm, no gene assigned.
- ATP [cytosol] + Water [cytosol] + L-Methionine Sulfoxide [periplasm] => ADP [cytosol] + proton [cytosol] + L-Methionine Sulfoxide [cytosol] + hydrogenphosphate [cytosol]. L-methionine S-oxide transport via ABC system, periplasmatic, no gene assigned.
- D-Methionine [extracellular space] <=> D-Methionine [periplasm]. D-Methionine diffusion extracellular to periplasm, no gene assigned.
- ATP [cytosol] + Water [cytosol] + D-Methionine [periplasm] => ADP [cytosol] + proton [cytosol] + D-Methionine [cytosol] + hydrogenphosphate [cytosol]. D-methionine transport via ABC system, periplasmatic, no gene assigned.
- L-methionine [extracellular space] <=> L-methionine [periplasm]. L-methionine diffusion extracellular to periplasm, no gene assigned.
- ATP [cytosol] + Water [cytosol] + L-methionine [periplasm] => ADP [cytosol] + proton [cytosol] + L-methionine [cytosol] + hydrogenphosphate [cytosol]. L-methionine transport via ABC system, periplasmatic, no gene assigned.
- magnesium [extracellular space] <=> magnesium [periplasm]. magnesium diffusion extracellular to periplasm, no gene assigned.
- ATP [cytosol] + Water [cytosol] + magnesium [periplasm] => ADP [cytosol] + proton [cytosol] + magnesium [cytosol] + hydrogenphosphate [cytosol]. magnesium transport via ABC system, periplasmatic, no gene assigned.
- magnesium [cytosol] <=> magnesium [periplasm]. magnesium transport in/out via permease (no H+), periplasmatic, no gene assigned.
- Misonidazole Glucuronide [extracellular space] <=> Misonidazole Glucuronide [periplasm]. Misonidazole Glucuronide diffusion extracellular to periplasm, no gene assigned.
- proton [periplasm] + Misonidazole Glucuronide [periplasm] => proton [cytosol] + Misonidazole Glucuronide [cytosol]. Glucuronate transport in via proton symport Misonidazole Glucuronide, periplasmatic, no gene assigned.
- Misonidazole [cytosol] => Misonidazole [periplasm]. beta-glucuronidase reaction product export Misonidazole, periplasmatic, no gene assigned.
- Misonidazole [extracellular space] <=> Misonidazole [periplasm]. Misonidazole diffusion extracellular to periplasm, no gene assigned.